One subsystem of 638 (emmaatlls/git_repository_emma), a genome-scale metabolic model of an organism or community that the file does not name: 56 reactions and 24 genes.
The model file names no subsystems; reactions are grouped by the subsystem or pathway that their identifiers have in BiGG, VMH, KEGG or MetaCyc, so a group may be only a fragment of its pathway.

1. D-alanine-D-alanine ligase (reversible), EC 6.3.2.4
   2 D-Alanine + ATP <-> ADP + D-Alanyl-D-alanine + H+ + Phosphate  (cytosol)
   Genes: PIEJJB_00855 or PIEJJB_02205

2. UDP-N-acetylmuramoyl-L-alanyl-D-glutamyl-meso-2,6-diaminopimeloyl-D-alanyl-D-alanine synthetase, EC 6.3.2.10
   D-Alanyl-D-alanine + ATP + UDP-N-acetylmuramoyl-L-alanyl-D-gamma-glutamyl-meso-2,6-diaminopimelate -> ADP + H+ + Phosphate + UDP-N-acetylmuramoyl-L-alanyl-D-glutamyl-meso-2,6-diaminopimeloyl-D-alanyl-D-alanine  (cytosol)
   Genes: PIEJJB_03830

3. Phospho-N-acetylmuramoyl-pentapeptide-transferase (meso-2,6-diaminopimelate), EC 2.7.8.13
   Undecaprenyl phosphate + UDP-N-acetylmuramoyl-L-alanyl-D-glutamyl-meso-2,6-diaminopimeloyl-D-alanyl-D-alanine -> Undecaprenyl-diphospho-N-acetylmuramoyl-L-alanyl-D-glutamyl-meso-2,6-diaminopimeloyl-D-alanyl-D-alanine + UMP  (cytosol)
   Genes: PIEJJB_03831

4. UDP-N-acetylglucosamine-N-acetylmuramyl-(pentapeptide)pyrophosphoryl-undecaprenol N-acetylglucosamine transferase, EC 2.4.1.227
   UDP-N-acetyl-D-glucosamine + Undecaprenyl-diphospho-N-acetylmuramoyl-L-alanyl-D-glutamyl-meso-2,6-diaminopimeloyl-D-alanyl-D-alanine -> H+ + Undecaprenyl-diphospho-N-acetylmuramoyl-(N-acetylglucosamine)-L-ala-D-glu-meso-2,6-diaminopimeloyl-D-ala-D-ala + UDP  (cytosol)
   Genes: PIEJJB_03834

5. Fatty-acid-CoA ligase (decanoate transport via vectoral Co-A coupling)
   ATP [cytosol] + CoA [cytosol] + Decanoate (n-C10:0) [periplasm] + H+ [periplasm] -> AMP [cytosol] + Decanoyl-CoA (n-C10:0CoA) [cytosol] + H+ [cytosol] + Diphosphate [cytosol]
   Genes: PIEJJB_03807

6. Fatty-acid-CoA thioesterase (decanoate), EC 3.1.2.2
   Decanoyl-CoA (n-C10:0CoA) + H2O -> CoA + Decanoate (n-C10:0) + H+  (cytosol)
   Genes: PIEJJB_03625

7. Acyl-[acyl-carrier-protein] synthetase  (n-C10:0), EC 6.2.1.20
   Acyl carrier protein + ATP + Decanoate (n-C10:0) -> AMP + Decanoyl-ACP (n-C10:0ACP) + Diphosphate  (cytosol)
   Genes: PIEJJB_02308

8. Fatty-acyl-ACP hydrolase, EC 3.1.2.21
   Decanoyl-ACP (n-C10:0ACP) + H2O -> Acyl carrier protein + Decanoate (n-C10:0) + H+  (cytosol)

9. Acyl-[acyl-carrier-protein] synthetase (n-C14:0), EC 6.2.1.20
   Acyl carrier protein + ATP + Tetradecanoate (n-C14:0) -> AMP + Myristoyl-ACP (n-C14:0ACP) + Diphosphate  (cytosol)
   Genes: PIEJJB_02308

10. Fatty-acyl-ACP hydrolase, EC 3.1.2.14
   H2O + Myristoyl-ACP (n-C14:0ACP) -> Acyl carrier protein + H+ + Tetradecanoate (n-C14:0)  (cytosol)
   Genes: PIEJJB_02971

11. Acyl-[acyl-carrier-protein] synthetase  (n-C14:1), EC 6.2.1.20
   Acyl carrier protein + ATP + Tetradecenoate (n-C14:1) -> AMP + Diphosphate + Cis-tetradec-7-enoyl-[acyl-carrier protein] (n-C14:1)  (cytosol)
   Genes: PIEJJB_02308

12. Fatty-acyl-ACP hydrolase, EC 3.1.2.14
   H2O + Cis-tetradec-7-enoyl-[acyl-carrier protein] (n-C14:1) -> Acyl carrier protein + H+ + Tetradecenoate (n-C14:1)  (cytosol)
   Genes: PIEJJB_02971

13. Acyl-[acyl-carrier-protein] synthetase  (n-C16:0), EC 6.2.1.20
   Acyl carrier protein + ATP + Hexadecanoate (n-C16:0) -> AMP + Palmitoyl-ACP (n-C16:0ACP) + Diphosphate  (cytosol)
   Genes: PIEJJB_02308

14. Fatty-acyl-ACP hydrolase, EC 3.1.2.14
   H2O + Palmitoyl-ACP (n-C16:0ACP) -> Acyl carrier protein + H+ + Hexadecanoate (n-C16:0)  (cytosol)
   Genes: PIEJJB_02971

15. Acyl-[acyl-carrier-protein] synthetase  (n-C16:1)
   Acyl carrier protein + ATP + Hexadecenoate (n-C16:1) -> AMP + Cis-hexadec-9-enoyl-[acyl-carrier protein] (n-C16:1) + Diphosphate  (cytosol)
   Genes: PIEJJB_02308

16. Fatty-acyl-ACP hydrolase, EC 3.1.2.14
   H2O + Cis-hexadec-9-enoyl-[acyl-carrier protein] (n-C16:1) -> Acyl carrier protein + H+ + Hexadecenoate (n-C16:1)  (cytosol)
   Genes: PIEJJB_02971

17. Acyl-[acyl-carrier-protein] synthetase  (n-C18:1)
   Acyl carrier protein + ATP + Octadecenoate (n-C18:1) -> AMP + Cis-octadec-11-enoyl-[acyl-carrier protein] (n-C18:1) + Diphosphate  (cytosol)
   Genes: PIEJJB_02308

18. Acyl-[acyl-carrier-protein] synthetase  (n-C18:0), EC 6.2.1.20
   Acyl carrier protein + ATP + Octadecanoate (n-C18:0) -> AMP + Octadecanoyl-ACP (n-C18:0ACP) + Diphosphate  (cytosol)
   Genes: PIEJJB_02308

19. Acyl-[acyl-carrier-protein] synthetase  (n-C12:0), EC 6.2.1.
   Acyl carrier protein + ATP + Dodecanoate (n-C12:0) -> AMP + Dodecanoyl-ACP (n-C12:0ACP) + Diphosphate  (cytosol)
   Genes: PIEJJB_02308

20. Fatty-acyl-ACP hydrolase, EC 3.1.2.21
   Dodecanoyl-ACP (n-C12:0ACP) + H2O -> Acyl carrier protein + Dodecanoate (n-C12:0) + H+  (cytosol)
   Genes: PIEJJB_02971

21. Acyl-[acyl-carrier-protein] synthetase  (n-C8:0), EC 6.2.1.
   Acyl carrier protein + ATP + Octanoate (n-C8:0) -> AMP + Octanoyl-ACP (n-C8:0ACP) + Diphosphate  (cytosol)
   Genes: PIEJJB_02308

22. Fatty-acyl-ACP hydrolase, EC 3.1.2.21
   H2O + Octanoyl-ACP (n-C8:0ACP) -> Acyl carrier protein + H+ + Octanoate (n-C8:0)  (cytosol)
   Genes: PIEJJB_00890

23. Fatty-acid-CoA ligase (dodecanoate transport via vectoral Co-A coupling)
   ATP [cytosol] + CoA [cytosol] + Dodecanoate (n-C12:0) [periplasm] + H+ [periplasm] -> AMP [cytosol] + Dodecanoyl-CoA (n-C12:0CoA) [cytosol] + H+ [cytosol] + Diphosphate [cytosol]
   Genes: PIEJJB_03807

24. Fatty-acid-CoA thioesterase (dodecanoate), EC 3.1.2.2
   Dodecanoyl-CoA (n-C12:0CoA) + H2O -> CoA + Dodecanoate (n-C12:0) + H+  (cytosol)
   Genes: PIEJJB_03625

25. Fatty-acid-CoA ligase (tetradecanoate transport via vectoral Co-A coupling)
   ATP [cytosol] + CoA [cytosol] + H+ [periplasm] + Tetradecanoate (n-C14:0) [periplasm] -> AMP [cytosol] + H+ [cytosol] + Diphosphate [cytosol] + Tetradecanoyl-CoA (n-C14:0CoA) [cytosol]
   Genes: PIEJJB_03807

26. Fatty-acid-CoA thioesterase (tetradecanoate), EC 3.1.2.2
   H2O + Tetradecanoyl-CoA (n-C14:0CoA) -> CoA + H+ + Tetradecanoate (n-C14:0)  (cytosol)
   Genes: PIEJJB_03625

27. Fatty-acid-CoA ligase (tetradecenoate transport via vectoral Co-A coupling)
   ATP [cytosol] + CoA [cytosol] + H+ [periplasm] + Tetradecenoate (n-C14:1) [periplasm] -> AMP [cytosol] + H+ [cytosol] + Diphosphate [cytosol] + Tetradecenoyl-CoA (n-C14:1CoA) [cytosol]
   Genes: PIEJJB_03807

28. Fatty-acid-CoA thioesterase (tetradecenoate)
   H2O + Tetradecenoyl-CoA (n-C14:1CoA) -> CoA + H+ + Tetradecenoate (n-C14:1)  (cytosol)
   Genes: PIEJJB_03625

29. Fatty-acid-CoA ligase (hexadecanoate transport via vectoral Co-A coupling)
   ATP [cytosol] + CoA [cytosol] + H+ [periplasm] + Hexadecanoate (n-C16:0) [periplasm] -> AMP [cytosol] + H+ [cytosol] + Palmitoyl-CoA (n-C16:0CoA) [cytosol] + Diphosphate [cytosol]
   Genes: PIEJJB_03807

30. Fatty-acid-CoA thioesterase (hexadecanoate), EC 3.1.2.2, 3.1.2.22
   H2O + Palmitoyl-CoA (n-C16:0CoA) -> CoA + H+ + Hexadecanoate (n-C16:0)  (cytosol)
   Genes: PIEJJB_03625

31. Fatty-acid-CoA ligase (hexadecenoate transport via vectoral Co-A coupling)
   ATP [cytosol] + CoA [cytosol] + H+ [periplasm] + Hexadecenoate (n-C16:1) [periplasm] -> AMP [cytosol] + H+ [cytosol] + Hexadecenoyl-CoA (n-C16:1CoA) [cytosol] + Diphosphate [cytosol]
   Genes: PIEJJB_03807

32. Fatty-acid-CoA thioesterase (hexadecenoate)
   H2O + Hexadecenoyl-CoA (n-C16:1CoA) -> CoA + H+ + Hexadecenoate (n-C16:1)  (cytosol)
   Genes: PIEJJB_03625

33. Fatty-acid-CoA ligase (octadecanoate transport via vectoral Co-A coupling)
   ATP [cytosol] + CoA [cytosol] + H+ [periplasm] + Octadecanoate (n-C18:0) [periplasm] -> AMP [cytosol] + H+ [cytosol] + Diphosphate [cytosol] + Stearoyl-CoA (n-C18:0CoA) [cytosol]
   Genes: PIEJJB_03807

34. Fatty-acid-CoA thioesterase (octadecanoate), EC 3.1.2.2
   H2O + Stearoyl-CoA (n-C18:0CoA) -> CoA + H+ + Octadecanoate (n-C18:0)  (cytosol)
   Genes: PIEJJB_03625

35. Fatty-acid-CoA ligase (octadecenoate transport via vectoral Co-A coupling)
   ATP [cytosol] + CoA [cytosol] + H+ [periplasm] + Octadecenoate (n-C18:1) [periplasm] -> AMP [cytosol] + H+ [cytosol] + Octadecenoyl-CoA (n-C18:1CoA) [cytosol] + Diphosphate [cytosol]
   Genes: PIEJJB_03807

36. Fatty-acid-CoA thioesterase (octadecenoate)
   H2O + Octadecenoyl-CoA (n-C18:1CoA) -> CoA + H+ + Octadecenoate (n-C18:1)  (cytosol)
   Genes: PIEJJB_03625

37. Fatty-acid-CoA ligase (hexanoate transport via vectoral Co-A coupling)
   ATP [cytosol] + CoA [cytosol] + H+ [periplasm] + Hexanoate (n-C6:0) [periplasm] -> AMP [cytosol] + H+ [cytosol] + Hexanoyl-CoA (n-C6:0CoA) [cytosol] + Diphosphate [cytosol]
   Genes: PIEJJB_03807

38. Fatty-acid-CoA thioesterase (hexanoate)
   H2O + Hexanoyl-CoA (n-C6:0CoA) -> CoA + H+ + Hexanoate (n-C6:0)  (cytosol)
   Genes: PIEJJB_03625

39. Fatty-acid-CoA ligase (octanoate transport via vectoral Co-A coupling)
   ATP [cytosol] + CoA [cytosol] + H+ [periplasm] + Octanoate (n-C8:0) [periplasm] -> AMP [cytosol] + H+ [cytosol] + Octanoyl-CoA (n-C8:0CoA) [cytosol] + Diphosphate [cytosol]
   Genes: PIEJJB_03807

40. Fatty-acid-CoA thioesterase (octanoate)
   H2O + Octanoyl-CoA (n-C8:0CoA) -> CoA + H+ + Octanoate (n-C8:0)  (cytosol)
   Genes: PIEJJB_03625

41. Glucosamine-1-phosphate N-acetyltransferase, EC 2.3.1.157, 2.3.1.4
   Acetyl-CoA + D-Glucosamine 1-phosphate -> N-Acetyl-D-glucosamine 1-phosphate + CoA + H+  (cytosol)

42. UDP-N-acetylglucosamine diphosphorylase, EC 2.7.7.23
   N-Acetyl-D-glucosamine 1-phosphate + H+ + UTP -> Diphosphate + UDP-N-acetyl-D-glucosamine  (cytosol)
   Genes: PIEJJB_01160

43. UDP-N-acetylglucosamine 2-epimerase, EC 5.1.3.14
   UDP-N-acetyl-D-glucosamine <-> UDP-N-acetyl-D-mannosamine  (cytosol)

44. UDP-N-acetylglucosamine 1-carboxyvinyltransferase, EC 2.5.1.7
   Phosphoenolpyruvate + UDP-N-acetyl-D-glucosamine -> Phosphate + UDP-N-acetyl-3-O-(1-carboxyvinyl)-D-glucosamine  (cytosol)
   Genes: PIEJJB_00859

45. UDP-N-acetylenolpyruvoylglucosamine reductase, EC 1.3.1.98
   H+ + NADPH + UDP-N-acetyl-3-O-(1-carboxyvinyl)-D-glucosamine -> NADP+ + UDP-N-acetylmuramate  (cytosol)
   Genes: PIEJJB_02976

46. UDP-N-acetylmuramoyl-L-alanine synthetase, EC 6.3.2.8
   L-Alanine + ATP + UDP-N-acetylmuramate -> ADP + H+ + Phosphate + UDP-N-acetylmuramoyl-L-alanine  (cytosol)
   Genes: PIEJJB_03834

47. UDP-N-acetylmuramoyl-L-alanyl-D-glutamate synthetase, EC 6.3.2.9
   ATP + D-Glutamate + UDP-N-acetylmuramoyl-L-alanine -> ADP + H+ + Phosphate + UDP-N-acetylmuramoyl-L-alanyl-D-glutamate  (cytosol)
   Genes: PIEJJB_03832

48. UDP-N-acetylmuramoyl-L-alanyl-D-glutamyl-meso-2,6-diaminopimelate synthetase, EC 6.3.2.13
   Meso-2,6-Diaminoheptanedioate + ATP + UDP-N-acetylmuramoyl-L-alanyl-D-glutamate -> ADP + H+ + Phosphate + UDP-N-acetylmuramoyl-L-alanyl-D-gamma-glutamyl-meso-2,6-diaminopimelate  (cytosol)
   Genes: PIEJJB_03829

49. UTP-glucose-1-phosphate uridylyltransferase (irreversible), EC 2.7.7.64, 2.7.7.9
   D-Glucose 1-phosphate + H+ + UTP -> Diphosphate + UDPglucose  (cytosol)
   Genes: PIEJJB_00178

50. Glutamine-fructose-6-phosphate transaminase, EC 2.6.1.16
   D-Fructose 6-phosphate + L-Glutamine -> D-Glucosamine 6-phosphate + L-Glutamate  (cytosol)
   Genes: PIEJJB_03053

51. Phosphoglucosamine mutase, EC 5.4.2.10
   D-Glucosamine 1-phosphate <-> D-Glucosamine 6-phosphate  (cytosol)
   Genes: PIEJJB_03048

52. Glutamate racemase, EC 5.1.1.3
   D-Glutamate <-> L-Glutamate  (cytosol)
   Genes: PIEJJB_03583

53. Myo-inositol 1-phosphatase, EC 3.1.3.25
   H2O + 1D-myo-Inositol 1-phosphate -> Myo-Inositol + Phosphate  (cytosol)
   Genes: PIEJJB_00418 or PIEJJB_03468

54. Undecaprenyl-diphosphatase
   H2O + Undecaprenyl diphosphate -> H+ + Phosphate + Undecaprenyl phosphate  (cytosol)
   Genes: PIEJJB_00088

55. GDP-mannose phyrophosphatase, EC 3.6.1.-, 3.6.1.21
   GDP-D-mannose + H2O -> GMP + 2 H+ + D-Mannose 1-phosphate  (cytosol)
   Genes: PIEJJB_02740

56. Mannose-1-phosphate guanylyltransferase (GDP), EC 2.7.7.22
   GDP + H+ + D-Mannose 1-phosphate -> GDP-D-mannose + Phosphate  (cytosol)
   Genes: PIEJJB_01028

Genes: PIEJJB_02308, PIEJJB_00855, PIEJJB_02205, PIEJJB_02971, PIEJJB_00890, PIEJJB_03625, PIEJJB_03807, PIEJJB_00178, PIEJJB_02740, PIEJJB_03053, PIEJJB_03583, PIEJJB_01028, PIEJJB_00418, PIEJJB_03468, PIEJJB_03831, PIEJJB_03048, PIEJJB_03829, PIEJJB_00859, PIEJJB_01160, PIEJJB_03834, PIEJJB_03832, PIEJJB_02976, PIEJJB_00088, PIEJJB_03830

Subsystem: Cell Envelope Biosynthesis